SRR9220227.asm1 (Gibbons-Lab/2021_microbiome_course_data): Methionine Metabolism
Organism: an organism or community that the file does not name
33 reactions and 30 genes.
The model file names no subsystems; reactions are grouped by the subsystem or pathway that their identifiers have in BiGG, VMH, KEGG or MetaCyc, so a group may be only a fragment of its pathway.

reaction | equation | compartment | EC | gene rule | PMID
ARD_1: Acireductone dioxygenase | 1,2-Dihydroxy-5-(methylthio)pent-1-en-3-one + O2 => 4-Methylthio-2-oxobutanoate + Formate + H+ | cytosol | 1.13.11.54 | - | -
ARAT: Methionine transaminase | 4-Methylthio-2-oxobutanoate + L-Glutamate <=> 2-Oxoglutarate + H+ + L-Methionine | cytosol | 2.6.1.5, 2.6.1.57 | k141_798_7 or k141_849_6 | -
METAT: Methionine adenosyltransferase | ATP + H2O + L-Methionine => S-Adenosyl-L-methionine + Phosphate + Diphosphate | cytosol | 2.5.1.6 | k141_517_21 or k141_81_46 or (k141_517_21 and k141_619_3) | -
CYTOM: Cytosine 5 methyltransferase | S-Adenosyl-L-methionine + Cytosine <=> 5-Methylcytosine + S-Adenosyl-L-homocysteine + H+ | cytosol | 2.1.1.37 | k141_249_318 | -
AHCYSNS: S-adenosylhomocysteine nucleosidase | S-Adenosyl-L-homocysteine + H2O => Adenine + S-Ribosyl-L-homocysteine | cytosol | 3.2.2.9 | k141_737_47 or k141_737_48 | -
RHCCE: S-ribosylhomocysteine cleavage enzyme | S-Ribosyl-L-homocysteine => 4,5-dihydroxy-2,3-pentanedione + L-Homocysteine | cytosol | 4.4.1.21 | k141_244_136 | -
AI2K: Autoinducer-2 kinase | ATP + 4,5-dihydroxy-2,3-pentanedione => ADP + (4S)-4-hydroxy-5-phosphonooxypentane-2,3-dione + H+ | cytosol | - | k141_701_20 | -
PAI2I: Phospho-AI-2 isomerase | (4S)-4-hydroxy-5-phosphonooxypentane-2,3-dione => 3-hydroxy-5-phosphonooxypentane-2,4-dione | cytosol | - | k141_701_27 | -
PAI2T: 3-hydroxy-2,4-pentadione 5-phosphate thiolase | CoA + 3-hydroxy-5-phosphonooxypentane-2,4-dione => Acetyl-CoA + Dihydroxyacetone phosphate | cytosol | - | k141_701_26 | -
HSERTA: Homoserine O trans acetylase | Acetyl-CoA + L-Homoserine => O Acetyl L homoserine + CoA | cytosol | 2.3.1.31 | k141_413_8 or k141_503_2 | -
AHSERL: O acetylhomoserine  thiol  lyase | O Acetyl L homoserine + Methanethiol => Acetate + H+ + L-Methionine | cytosol | 2.5.1.49 | k141_274_170 | -
METB1: Metb1 (rev) | O Acetyl L homoserine + L-Cysteine <=> Acetate + L-Cystathionine + H+ | cytosol | 2.5.1.48 | k141_391_9 or k141_54_2 | -
CYSTGL: Cystathionine g lyase | L-Cystathionine + H2O => 2-Oxobutanoate + L-Cysteine + Ammonium | cytosol | 4.4.1.1 | k141_391_9 or k141_413_8 | -
SHSL1: O-succinylhomoserine lyase (L-cysteine) | L-Cysteine + O-Succinyl-L-homoserine => L-Cystathionine + H+ + Succinate | cytosol | 2.5.1.48 | k141_391_9 or k141_54_2 | -
CYSTL: Cystathionine b-lyase | L-Cystathionine + H2O => L-Homocysteine + Ammonium + Pyruvate | cytosol | 4.4.1.8 | k141_338_45 or k141_391_9 or k141_413_8 or k141_456_3 or k141_54_2 | -
AHCi: Adenosylhomocysteinase | S-Adenosyl-L-homocysteine + H2O <=> Adenosine + L-Homocysteine | cytosol | 3.3.1.1 | k141_737_47 | -
CYSTS: Cystathionine beta synthase | L-Homocysteine + L-Serine => L-Cystathionine + H2O | cytosol | 4.2.1.22 | k141_274_170 | -
HCYSMT: Homocysteine S-methyltransferase | S-Adenosyl-L-methionine + L-Homocysteine => S-Adenosyl-L-homocysteine + H+ + L-Methionine | cytosol | 2.1.1.10 | k141_461_60 or k141_702_63 | -
METGL: Methionine g lyase | H2O + L-Methionine => 2-Oxobutanoate + Methanethiol + Ammonium | cytosol | 4.4.1.11 | k141_391_9 or k141_54_2 | -
METOX1s: Methionine oxidation (spontaneous) | Hydrogen peroxide + L-Methionine => H2O + L-Methionine Sulfoxide | cytosol | - | none (spontaneous) | -
METSOXR1: L-methionine-S-oxide reductase | L-Methionine Sulfoxide + Reduced thioredoxin => H2O + L-Methionine + Oxidized thioredoxin | cytosol | 1.8.4.13, 1.8.4.14 | k141_478_63 or (k141_249_128 and k141_274_6) or (k141_249_128 and k141_471_16) or (k141_249_128 and k141_671_119) or (k141_274_6 and k141_478_63) or (k141_274_6 and k141_767_8) or (k141_471_16 and k141_478_63) or (k141_471_16 and k141_767_8) or (k141_478_63 and k141_671_119) | -
MS_1 | L-Homocysteine + 5 Methyltetrahydropteroyltri L glutamate C25H36N8O12 <=> Tetrahydropteroyltri L glutamate C24H34N8O12 + L-Methionine | cytosol | - | k141_274_37 | -
HCYSMT2: Homocysteine Methyltransferase | L-Homocysteine + S-Methyl-L-methionine => H+ + 2 L-Methionine | cytosol | 2.1.1.10 | - | -
METS: Methionine synthase | 5-Methyltetrahydrofolate + L-Homocysteine => H+ + L-Methionine + 5,6,7,8-Tetrahydrofolate | cytosol | 2.1.1.13 | k141_461_60 or k141_471_63 or (k141_461_60 and k141_471_63) | -
MHPGLUT: 5 methyltetrahydropteroyltriglutamate homocysteine S methyltransferase | L-Homocysteine + 5 Methyltetrahydropteroyltri L glutamate C25H36N8O12 => Tetrahydropteroyltri L glutamate C24H34N8O12 + L-Methionine | cytosol | 2.1.1.14 | k141_471_63 | -
SHSL2: O succinylhomoserine lyase  H2S | Hydrogen sulfide + O-Succinyl-L-homoserine <=> L-Homocysteine + Succinate + H+ | cytosol | 2.5.1.-, 2.5.1.48 | k141_391_9 or k141_54_2 | -
SHSL2r: O-succinylhomoserine lyase (H2S) | Hydrogen sulfide + O-Succinyl-L-homoserine <=> H+ + L-Homocysteine + Succinate | cytosol | 2.5.1.-, 2.5.1.48 | k141_391_9 or k141_413_8 or k141_54_2 | -
AHSERL2: O acetylhomoserine  thiol  lyase | O Acetyl L homoserine + Hydrogen sulfide => Acetate + H+ + L-Homocysteine | cytosol | 2.5.1.49 | k141_391_9 or k141_413_8 | -
DHPTDCs2: 4,5-dihydroxy-2,3-pentanedione cyclization (spontaneous) | 4,5-dihydroxy-2,3-pentanedione => (2R,4S)-2-methyl-2,4-dihydroxydihydrofuran-3-one | cytosol | - | none (spontaneous) | -
MTHTHFSs: (2R,4S)-2-methyl-2,3,3,4-tetrahydroxytetrahydrofuran synthesis (spontaneous) | H2O + (2R,4S)-2-methyl-2,4-dihydroxydihydrofuran-3-one => (2R,4S)-2-methyl-2,3,3,4-tetrahydroxytetrahydrofuran | cytosol | - | none (spontaneous) | -
HSST: Homoserine O-succinyltransferase | L-Homoserine + Succinyl-CoA => CoA + O-Succinyl-L-homoserine | cytosol | 2.3.1.46 | k141_503_2 | -
SHSL4r: O succinylhomoserine lyase  elimination   reversible | H2O + O-Succinyl-L-homoserine => 2-Oxobutanoate + H+ + Ammonium + Succinate | cytosol | 2.5.1.48, 4.2.99.9 | k141_391_9 or k141_54_2 | -
METSOXR2: L-methionine-R-sulfoxide reductase | L-methionine-R-sulfoxide + Reduced thioredoxin => H2O + L-Methionine + Oxidized thioredoxin | cytosol | 1.8.4.14 | k141_249_75 or k141_274_6 or k141_471_16 or k141_478_63 or (k141_249_128 and k141_274_6) or (k141_249_128 and k141_471_16) or (k141_249_128 and k141_671_119) or (k141_249_75 and k141_274_6) or (k141_249_75 and k141_471_16) or (k141_274_6 and k141_478_63) or (k141_471_16 and k141_478_63) or (k141_478_63 and k141_671_119) | -